succinate to chytochrome c oxidase via cytochrome c6 in an organism or community that the file does not name
Subsystem of GCF_000203855.3_ASM20385v3_genomic (zimmmermann-kogadeeva-group/GEMsembler), a genome-scale metabolic model of an organism or community that the file does not name. It holds 6 reactions and 8 genes.

- Fumarate + Menaquinol 8 -> Succinate + Menaquinone 8 in the cytosol. fumarate reductase (EC 1.3.5.1), encoded by NC_004567.2_3105707_3103419 or NC_004567.2_883954_885786 or NC_004567.2_54605_52809 or NC_004567.2_2432448_2431843 or NC_004567.2_2431825_2430719 or NC_004567.2_2890976_2890428 or NC_004567.2_1304252_1304854 or NC_004567.2_1305712_1307262.
- Succinate + Ubiquinone-8 -> Fumarate + Ubiquinol-8 in the cytosol. fumarate reductase complex (i.e. FRD, involved in anaerobic respiration, repressed in aerobic respiration) (EC 1.3.5.1), encoded by NC_004567.2_1305712_1307262.
- Fumarate + 2-Demethylmenaquinol 8 -> Succinate + 2-Demethylmenaquinone 8 in the cytosol. fumarate reductase (EC 1.3.5.1), encoded by NC_004567.2_3105707_3103419 or NC_004567.2_883954_885786 or NC_004567.2_54605_52809 or NC_004567.2_2432448_2431843 or NC_004567.2_2431825_2430719 or NC_004567.2_2890976_2890428 or NC_004567.2_1304252_1304854 or NC_004567.2_1305712_1307262.
- Succinate + Ubiquinone-6 -> Fumarate + Ubiquinol-6 in the cytosol. Succinic dehydrogenase (EC 1.3.5.1), encoded by NC_004567.2_1305712_1307262.
- Fumarate [cytosol] + mql7 [extracellular space] <-> Succinate [cytosol] + Menaquinone 7 [extracellular space]. succinate dehydrogenase (menaquinol 7:0 proton) (EC 1.3.5.1), encoded by NC_004567.2_3105707_3103419 or NC_004567.2_883954_885786 or NC_004567.2_54605_52809 or NC_004567.2_2432448_2431843 or NC_004567.2_2431825_2430719 or NC_004567.2_2890976_2890428 or NC_004567.2_1304252_1304854 or NC_004567.2_1305712_1307262.
- Fumarate [cytosol] + methymenaquinol 7 [extracellular space] -> Succinate [cytosol] + methylmenaquinone 7 [extracellular space]. succinate dehydrogenase (methylmenaquinol 7: 0proton) (EC 1.3.5.1), encoded by NC_004567.2_3105707_3103419 or NC_004567.2_883954_885786 or NC_004567.2_54605_52809 or NC_004567.2_2432448_2431843 or NC_004567.2_2431825_2430719 or NC_004567.2_2890976_2890428 or NC_004567.2_1304252_1304854 or NC_004567.2_1305712_1307262.